Model Exported from COBRA Toolbox (hongzhonglu/yeast_GEM_multi_omics_analysis): One carbon pool by folate
Organism: Saccharomyces cerevisiae S288C
5 reactions and 8 genes.

1. 5,10-methylenetetrahydrofolate reductase (NADPH)
   5,10-methylenetetrahydrofolate + H+ + NADPH => 5-methyltetrahydrofolate + NADP(+)  (cytoplasm)
   Genes: MET13 or MET12
   Note: model.S(601,63) curated (PR #222)

2. formate-tetrahydrofolate ligase
   ATP + formate + THF <=> 10-formyl-THF + ADP + phosphate  (cytoplasm)
   Genes: ADE3

3. methenyltetrahydrofolate cyclohydrolase
   5,10-methenyl-THF + H2O <=> 10-formyl-THF + H+  (cytoplasm)
   Genes: ADE3

4. methylenetetrahydrofolate dehydrogenase (NAD)
   5,10-methylenetetrahydrofolate + NAD => 5,10-methenyl-THF + NADH  (cytoplasm)
   Genes: MTD1

5. tetrahydrofolate aminomethyltransferase
   5,10-methenyl-THF + H2O => 5-formyltetrahydrofolic acid + H+  (cytoplasm)
   Genes: GCV3 and GCV1 and LPD1 and GCV2

Genes: MET13, MET12, ADE3, MTD1, GCV3, GCV1, LPD1, GCV2